TBepi2973_SEED_model (celawson87/reverseEcology): genome-scale metabolic model of an organism or community that the file does not name
File TBepi2973.xml in the GitHub repository celawson87/reverseEcology.

The model has 629 reactions, 763 metabolites and 335 genes. Metabolites by compartment: cytosol_0 687, extracellular_0 76.
The model file names no subsystems; reactions are grouped by the subsystem or pathway that their identifiers have in BiGG, VMH, KEGG or MetaCyc, so a group may be only a fragment of its pathway.

Subsystems (reactions, genes):
- Reactions with no subsystem: 210, 105
- Transport: 42, 39
- Exchange and demand reactions: 38, 0
- Purine metabolism: 37, 23
- Pyrimidine metabolism: 26, 23
- Fatty acid biosynthesis: 25, 11
- Fatty acid elongation: 18, 7
- Histidine metabolism: 14, 16
- Glycolysis / Gluconeogenesis: 14, 18
- Glycine, serine and threonine metabolism: 13, 12
- Valine, leucine and isoleucine degradation: 13, 12
- Folate biosynthesis: 10, 5
- Porphyrin and chlorophyll metabolism: 10, 9
- Arginine and proline metabolism: 9, 10
- Citrate cycle (TCA cycle): 7, 6
- Terpenoid backbone biosynthesis: 7, 6
- Pentose phosphate pathway: 7, 6
- Pantothenate and CoA biosynthesis: 7, 6
- Alanine, aspartate and glutamate metabolism: 7, 7
- Lysine biosynthesis: 7, 6
- Vitamin B6 metabolism: 6, 6
- Nicotinate and nicotinamide metabolism: 6, 6
- Phenylalanine, tyrosine and tryptophan biosynthesis: 5, 5
- Peptidoglycan biosynthesis: 5, 3
- Riboflavin metabolism: 5, 3
- Valine, leucine and isoleucine biosynthesis: 5, 2
- Amino sugar and nucleotide sugar metabolism: 4, 4
- Streptomycin biosynthesis: 4, 4
- Thiamine metabolism: 4, 4
- One carbon pool by folate: 4, 3
- Fructose and mannose metabolism: 3, 6
- beta-Alanine metabolism: 3, 3
- Propanoate metabolism: 3, 1
- Glutathione metabolism: 3, 3
- Fatty Acid Degradation: 3, 7
- Lysine degradation: 2, 6
- Phenylalanine metabolism: 2, 2
- Ubiquinone and other terpenoid-quinone biosynthesis: 2, 2
- Glycerophospholipid metabolism: 2, 2
- D-Glutamine and D-glutamate metabolism: 2, 2
- D-Alanine metabolism: 2, 2
- Inositol phosphate metabolism: 2, 1
- Cysteine and methionine metabolism: 2, 2
- Carbon fixation in photosynthetic organisms: 2, 2
- Tryptophan metabolism: 2, 3
- long-chain fatty acid activation: 2, 3
- Glycerolipid metabolism: 2, 6
- aerobic respiration I (cytochrome c): 2, 3
- Nitrogen metabolism: 2, 2
- Methane metabolism: 1, 1
- superpathway of chorismate metabolism: 1, 1
- Butanoate metabolism: 1, 3
- ophiobolin F biosynthesis: 1, 1
- pyruvate fermentation to hexanol (engineered): 1, 1
- superpathway of phospholipid biosynthesis I (bacteria): 1, 1
- Tyrosine metabolism: 1, 1
- ATP biosynthesis: 1, 2
- Glyoxylate and dicarboxylate metabolism: 1, 1
- superpathway of histidine, purine, and pyrimidine biosynthesis: 1, 2
- Benzoate degradation: 1, 1
- enterobacterial common antigen biosynthesis: 1, 1
- choline-O-sulfate degradation: 1, 1
- rubber biosynthesis: 1, 1
- Carbon fixation pathways in prokaryotes: 1, 2
- aminopropanol phosphate biosynthesis II: 1, 0
- Tropane, piperidine and pyridine alkaloid biosynthesis: 1, 0

Biomass reaction GramNegativeBiomass auto biomass: 0.010648 Dianteisoheptadecanoylphosphatidylglycerol + 0.00309647 FAD + 0.00309647 2-Demethylmenaquinone 8 + 0.241799 L-Isoleucine + 0.50987 Glycine + 0.010648 Diisoheptadecanoylphosphatidylethanolamine + 0.00309647 NADP + 0.427934 L-Alanine + Protein biosynthesis + 0.0761465 L-Cysteine + 0.010648 Diisoheptadecanoylphosphatidylglycerol + 0.00309647 Zn2+ + 0.0250106 core oligosaccharide lipid A + 35.5403 H2O + 0.127801 L-Methionine + 0.154519 L-Phenylalanine + 0.0160207 dGTP + 0.0250106 Peptidoglycan polymer (n subunits) + 0.120677 L-Tyrosine + 0.00309647 CoA + 0.010648 Dianteisoheptadecanoylphosphatidylethanolamine + 0.00309647 Siroheme + 0.135407 GTP + 0.00309647 Cl- + 0.00309647 5-Methyltetrahydrofolate + 0.184355 L-Proline + 0.0908319 UTP + 0.00309647 Tetrahydrofolate + 0.00309647 Cu2+ + 0.352233 L-Valine + 0.010648 Stearoylcardiolipin (B. subtilis) + 0.00309647 10-Formyltetrahydrofolate + 0.375389 L-Leucine + 0.00309647 Spermidine + 0.00309647 Mn2+ + 0.00309647 Mg + 0.200831 L-Aspartate + 0.211073 L-Threonine + 0.285438 L-Lysine + 0.00309647 Putrescine + 0.00309647 Sulfate + 0.010648 Phosphatidylglycerol dioctadecanoyl + 0.010648 Isoheptadecanoylcardiolipin (B. subtilis) + 0.0792636 L-Histidine + 0.0472019 L-Tryptophan + RNA transcription + 0.00309647 TPP + 0.200831 L-Asparagine + 0.0250106 Bactoprenyl diphosphate + 0.179456 L-Serine + 0.219088 L-Glutamine + DNA replication + 0.00309647 Riboflavin + 0.00309647 Ca2+ + 0.0160207 dCTP + 0.00309647 Fe2+ + 0.010648 Anteisoheptadecanoylcardiolipin (B. subtilis) + 0.00309647 GSH + 0.00309647 Pyridoxal phosphate + 0.00309647 NAD + 0.00309647 Calomide + 0.00309647 Menaquinone 8 + 0.0160207 TTP + 0.00309647 Co2+ + 0.00309647 K+ + 0.0160207 dATP + 0.00309647 Ubiquinone-8 + 40.1102 ATP + 0.00309647 fe3 + 0.00309647 ACP + 0.00309647 S-Adenosyl-L-methionine + 0.0841036 CTP + 0.010648 phosphatidylethanolamine dioctadecanoyl + 0.246697 L-Arginine + 0.00309647 Heme + 0.219088 L-Glutamate => 40 ADP + 0.0250106 Peptidoglycan polymer (n-1 subunits) + 0.00309647 Dimethylbenzimidazole + 40 H+ + 0.00309647 Cobinamide + 0.00309647 apo-ACP + Biomass + 0.484601 PPi + 39.9969 Phosphate